# De Novo Triacylglycerol Biosynthesis TG(14:1(9Z)/16:0/22:4(7Z,10Z,13Z,16Z)) (SMP0073162, PW074178)

Organism: Bos taurus
Category: Metabolic

## Summary
A triglyceride (TG, triacylglycerol, TAG, or triacylglyceride) is an ester derived from glycerol and three fatty acids. Triglycerides are the main constituents of body fat in humans and other animals, as well as vegetable fat. They are also present in the blood to enable the bidirectional transference of adipose fat and blood glucose from the liver, and are a major component of human skin oils (Wikipedia). De novo biosynthesis of triglycerides is also known as the phosphatidic acid pathway, and it is mainly associated with the liver and adipose tissue. All membrane-localized enzymes are coloured dark green in the image. First, dihydroxyacetone phosphate (or glycerone phosphate) from glycolysis is used by the cytosolic enzyme glycerol-3-phosphate dehydrogenase [NAD(+)] to synthesize sn-glycerol 3-phosphate. Second, the mitochondrial outer membrane enzyme glycerol-3-phosphate acyltransferase esterifies an acyl-group to the sn-1 position of sn-glycerol 3-phosphate to form 1-acyl-sn-glycerol 3-phosphate (lysophosphatidic acid or LPA). The next three steps are localized to the endoplasmic reticulum membrane. The enzyme 1-acyl-sn-glycerol-3-phosphate acyltransferase converts LPA into phosphatidic acid (1,2-diacyl-sn-glycerol 3-phosphate) by esterifying an acyl-group to the sn-2 position of the glycerol backbone. Next, magnesium-dependent phosphatidate phosphatase catalyzes the conversion of phosphatidic acid into diacylglycerol. Last, the enzyme diacylglycerol O-acyltransferase synthesizes triacylglycerol from diacylglycerol and a fatty acyl-CoA.

## Reactions and transport
1. NADH + Dihydroxyacetone phosphate + Hydrogen Ion => NAD + Glycerol 3-phosphate; enzyme: Glycerol-3-phosphate dehydrogenase [NAD(+)], cytoplasmic (GPD1)
2. Myristoleoyl-CoA + Glycerol 3-phosphate => Coenzyme A + LPA(14:1(9Z)/0:0); enzyme: Dihydroxyacetone phosphate acyltransferase (GNPAT)
3. Transport: LPA(14:1(9Z)/0:0) [Mitochondrial Outer Membrane] => LPA(14:1(9Z)/0:0) [Endoplasmic Reticulum Membrane]
4. Palmityl-CoA + LPA(14:1(9Z)/0:0) => Coenzyme A + PA(14:1(9Z)/16:0); enzyme: 1-acyl-sn-glycerol-3-phosphate acyltransferase alpha (AGPAT1)
5. Water + PA(14:1(9Z)/16:0) => Phosphate + DG(14:1(9Z)/16:0/0:0); enzyme: Lipin 1 (LPIN1)
6. Adrenoyl-CoA + DG(14:1(9Z)/16:0/0:0) => Coenzyme A + TG(14:1(9Z)/16:0/22:4(7Z,10Z,13Z,16Z)); enzyme: Diacylglycerol O-acyltransferase 1 (DGAT1)

## Linked pathways
Glycolysis via Dihydroxyacetone phosphate

## Proteins
Glycerol-3-phosphate dehydrogenase [NAD(+)], cytoplasmic (GPD1, Q5EA88); Dihydroxyacetone phosphate acyltransferase (GNPAT, A4IF87); Lipin 1 (LPIN1, E1BPE8); Diacylglycerol O-acyltransferase 1 (DGAT1, Q8MK44); 1-acyl-sn-glycerol-3-phosphate acyltransferase alpha (AGPAT1, Q95JH2)

## Metabolites
Adrenoyl-CoA; Coenzyme A; DG(14:1(9Z)/16:0/0:0); Dihydroxyacetone phosphate; Glycerol 3-phosphate; Hydrogen Ion; LPA(14:1(9Z)/0:0); Myristoleoyl-CoA; NAD; NADH; PA(14:1(9Z)/16:0); Palmityl-CoA; Phosphate; TG(14:1(9Z)/16:0/22:4(7Z,10Z,13Z,16Z)); Water